AGORA2 Enterococcus faecium EnGen0316: Selenoamino acid metabolism
Organism: Enterococcus faecium EnGen0316
4 reactions and 11 genes.

- H2O + selenomethionine <=> 2-Oxobutanoate + Methaneselenol + Ammonium in the cytosol. Cystathionine Gamma-Lyase (EC 4.4.1.1), encoded by 1158647.3.491.peg.
- H2O + Se-Adenosylselenohomocysteine => Adenosine + Selenohomocysteine in the cytosol. Se-Adenosylselenohomocysteine Hydrolase (EC 3.3.1.1), encoded by WP_002291217.1 or UKG_RS15925 or E6A31_RS02235 [WP_002286816.1] or WP_002286292.1 or E6A31_RS06975 [WP_002296667.1] or UKG_RS06395.
- Selenohomocysteine + L-serine => H2O + Selenocystathionine in the cytosol. Selanocystathionine Beta-Synthase (EC 4.2.1.22), encoded by UKG_RS06200.
- Selenophosphate + L-Seryl-tRNA(Sec) => H+ + phosphate + L-Selenocysteinyl-tRNA(Sec) in the cytosol. selenocysteine synthase (EC 2.9.1.1), encoded by WP_002296442.1 or UKG_RS18175 or UKG_RS13860.

Genes: 1158647.3.491.peg, WP_002291217.1, UKG_RS15925, E6A31_RS02235, WP_002286292.1, E6A31_RS06975, UKG_RS06395, WP_002296442.1, UKG_RS18175, UKG_RS13860, UKG_RS06200